Clostridium difficile R20291 (csbl/Jenior_CdifficileGENRE_2021), a genome-scale metabolic model of Clostridioides difficile R20291: subsystems with one or two reactions
The model file names no subsystems; reactions are grouped by the subsystem or pathway that their identifiers have in BiGG, VMH, KEGG or MetaCyc, so a group may be only a fragment of its pathway.

Propanoate metabolism
- Pyruvate + Malonyl-CoA <=> Acetyl-CoA + Oxaloacetate in the cytosol. Malonyl-CoA:pyruvate carboxytransferase (EC 2.1.3.1), encoded by 645463.3.peg.198.

(aminomethyl)phosphonate degradation
- H2O + PPi => 2 Phosphate + H+ in the cytosol. diphosphate phosphohydrolase (EC 3.6.1.1), encoded by 645463.3.peg.360.

Taurine and hypotaurine metabolism
- ADP + Acetylphosphate => ATP + Acetate in the cytosol. ATP:acetate phosphotransferase (EC 2.7.2.1, 2.7.2.15), encoded by 645463.3.peg.1079.

Phenylalanine metabolism
- NAD + CoA + Acetaldehyde <=> NADH + Acetyl-CoA + H+ in the cytosol. acetaldehyde:NAD+ oxidoreductase (CoA-acetylating) (EC 1.2.1.10), encoded by 645463.3.peg.1966 or 645463.3.peg.2965 or 645463.3.peg.361.
- NADH + Acetate + 2 H+ + 4-Hydroxybenzoate <=> 2 H2O + NAD + 4-Coumarate in the cytosol. Hydroxybenzoate synthase, no gene assigned.

Riboflavin metabolism
- ATP + Riboflavin => ADP + FMN + H+ in the cytosol. ATP:riboflavin 5'-phosphotransferase (EC 2.7.1.26), encoded by 645463.3.peg.1233 and 645463.3.peg.1233.
- ATP + FMN => PPi + FAD in the cytosol. ATP:FMN adenylyltransferase (EC 2.7.7.2), encoded by 645463.3.peg.1233 and 645463.3.peg.1233.

Pentose and glucuronate interconversions
- UTP + Glucose-1-phosphate <=> PPi + UDP-glucose in the cytosol. UTP:alpha-D-glucose-1-phosphate uridylyltransferase (EC 2.7.7.9), encoded by 645463.3.peg.2763 or 645463.3.peg.3530.

Ubiquinone and other terpenoid-quinone biosynthesis
- 2-Oxoglutarate + L-Tyrosine <=> L-Glutamate + p-hydroxyphenylpyruvate in the cytosol. L-Tyrosine:2-oxoglutarate aminotransferase (EC 2.6.1.1, 2.6.1.5, 2.6.1.57), encoded by 645463.3.peg.2255 or 645463.3.peg.2553.

Glyoxylate and dicarboxylate metabolism
- NAD + Glycine + Tetrahydrofolate <=> NADH + CO2 + NH3 + 5-10-Methylenetetrahydrofolate in the cytosol. glycine synthase (EC 1.4.4.2, 1.8.1.4, 2.1.2.10), encoded by 645463.3.peg.233 and 645463.3.peg.713.

Fructose and mannose metabolism
- D-fructose-1-phosphate => Glycerone-phosphate + D-Glyceraldehyde in the cytosol. D-Fructose 1-phosphate D-glyceraldehyde-3-phosphate-lyase (EC 4.1.2.13), encoded by 645463.3.peg.398.

Glycerophospholipid metabolism
- H2O + CDPglycerol <=> CMP + 2 H+ + Glycerol-3-phosphate in the cytosol. CDPglycerol phosphoglycerohydrolase (EC 3.6.1.16), no gene assigned.
- NAD + Glycerol-3-phosphate <=> NADH + H+ + Glycerone-phosphate in the cytosol. sn-Glycerol-3-phosphate:NAD+ 2-oxidoreductase (EC 1.1.1.8, 1.1.1.94), encoded by 645463.3.peg.2678 or 645463.3.peg.2678.

Arginine and proline metabolism
- NADP + L-Proline => NADPH + 2 H+ + 1-Pyrroline-5-carboxylate in the cytosol. L-Proline:NADP+ 5-oxidoreductase (EC 1.5.1.2), encoded by 645463.3.peg.1423 or 645463.3.peg.3335.
- L-Proline <=> D-Proline in the cytosol. proline racemase (EC 5.1.1.4), encoded by 645463.3.peg.3289.

Folate biosynthesis
- L-Glutamine + Chorismate <=> L-Glutamate + ADC in the cytosol. chorismate:L-glutamine aminotransferase (EC 2.6.1.85), encoded by 645463.3.peg.1372 or 645463.3.peg.1373.
- ADC => Pyruvate + H+ + ABEE in the cytosol. 4-amino-4-deoxychorismate pyruvate-lyase (EC 4.1.3.38), encoded by 645463.3.peg.1374.

Glycerolipid metabolism
- NAD + Glycerol <=> NADH + H+ + D-Glyceraldehyde in the cytosol. Glycerol:NAD+ oxidoreductase (EC 1.1.1.-, 1.1.1.1, 1.1.1.21), encoded by 645463.3.peg.2965 or 645463.3.peg.3007 or 645463.3.peg.3110 or 645463.3.peg.361.
- H2O + NAD + D-Glyceraldehyde => NADH + 2 H+ + Glycerate in the cytosol. D-Glyceraldehyde:NAD+ oxidoreductase (EC 1.2.1.3), encoded by 645463.3.peg.2261.

Pyruvate metabolism
- Acetyl-CoA + Formate <=> CoA + Pyruvate in the cytosol. Acetyl-CoA:formate C-acetyltransferase (EC 2.3.1.54), encoded by 645463.3.peg.1017 or 645463.3.peg.744 or 645463.3.peg.3337.

NAD de novo biosynthesis IV (anaerobic)
- L-Aspartate + H+ + Fumarate <=> Succinate + Iminoaspartate in the cytosol. L-aspartate:fumarate oxidoreductase (deaminating) (EC 1.4.3.16), encoded by 645463.3.peg.2408.

L-isoleucine degradation I
- NAD + CoA + 3MOP <=> NADH + CO2 + 2-Methylbutyryl-CoA in the cytosol. (S)-3-methyl-2-oxopentanoate:NAD+ 2-oxidoreductase (CoA-methylbutanoylating) (EC 1.2.1.-, 1.2.1.25), no gene assigned.

Tyrosine metabolism
- L-Tyrosine <=> NH3 + 4-Coumarate in the cytosol. L-tyrosine ammonia-lyase (trans-p-hydroxycinnamate-forming) (EC 4.3.1.23, 4.3.1.25), no gene assigned.

trehalose biosynthesis I
- UDP-glucose + D-glucose-6-phosphate <=> UDP + Trehalose 6-phosphate in the cytosol. UDPglucose:D-glucose-6-phosphate 1-alpha-D-glucosyltransferase (EC 2.4.1.15), no gene assigned.

L-lysine biosynthesis I
- Pyruvate + L-Aspartate4-semialdehyde => 2 H2O + H+ + Dihydrodipicolinate in the cytosol. L-Aspartate-4-semialdehyde hydro-lyase (adding pyruvate and cyclizing) (EC 4.2.1.52), no gene assigned.

vancomycin resistance I
- H2O + Ala-Ala <=> 2 D-Alanine in the cytosol. D-Ala-D-Ala dipeptidase (EC 3.4.13.22, 3.4.17.14), encoded by 645463.3.peg.1218 or 645463.3.peg.2656 or 645463.3.peg.2384 or 645463.3.peg.2536.

poly(ribitol phosphate) wall teichoic acid biosynthesis I (B. subtilis)
- UDP-N-acetyl-D-mannosamine + Undecaprenyl diphospho N-acetyl-glucosamine <=> UDP + N-Acetyl-beta-D-mannosaminyl-1,4-N-acetyl-D- glucosaminyldiphosphoundecaprenol in the cytosol. UDP-N-acetyl-D-mannosamine:N-acetyl-beta-D-glucosaminyldiphosphoundecaprenol beta-1,4-N-acetylmannosaminyltransferase (EC 2.4.1.187), no gene assigned.

Toluene degradation
- H2O + NADP + p-Hydroxybenzaldehyde <=> NADPH + 2 H+ + 4-Hydroxybenzoate in the cytosol. 4-Hydroxybenzaldehyde:NADP+ oxidoreductase (EC 1.2.1.7), no gene assigned.

enterobacterial common antigen biosynthesis
- UDP-N-acetylglucosamine + Undecaprenylphosphate <=> UMP + Undecaprenyl diphospho N-acetyl-glucosamine in the cytosol. UDP-N-acetyl-D-glucosamine:undecaprenyl-phosphate N-acetyl-D-glucosamine phosphotransferase (EC 2.7.8.33), encoded by 645463.3.peg.770.

ATP biosynthesis
- ADP [cytosol] + Phosphate [cytosol] + H+ [periplasm] => H2O [cytosol] + ATP [cytosol]. ATP synthase (four protons for one ATP) (EC 3.6.3.14, 7.1.2.2), encoded by 645463.3.peg.3507 and 645463.3.peg.3506 and 645463.3.peg.3510 and 645463.3.peg.3509 and 645463.3.peg.3508 and (645463.3.peg.3514 or 645463.3.peg.3515).